One subsystem of iCN718 strain model 470.1866, a genome-scale metabolic model of Acinetobacter baumannii strain 470.1866: 11 reactions and 10 genes.

1. Acetolactate synthase, EC 2.2.1.6
   H+ + 2 Pyruvate -> (S)-2-Acetolactate + CO2  (cytosol)
   Genes: ABAYE2836 or (ABAYE3239 and ABAYE3240)

2. 3-methyl-2-oxobutanoate hydroxymethyltransferase, EC 2.1.2.11
   3-Methyl-2-oxobutanoate + H2O + 5,10-Methylenetetrahydrofolate -> 2-Dehydropantoate + 5,6,7,8-Tetrahydrofolate  (cytosol)
   Genes: ABAYE3175

3. 2-dehydropantoate 2-reductase, EC 1.1.1.169
   2-Dehydropantoate + H+ + NADPH -> NADP+ + (R)-Pantoate  (cytosol)
   Genes: ABAYE3238

4. Pantoate---beta-alanine ligase, EC 6.3.2.1
   Beta-Alanine + ATP C10H12N5O13P3 + (R)-Pantoate -> AMP C10H12N5O7P + 2 H+ + (R)-Pantothenate + Diphosphate  (cytosol)
   Genes: ABAYE3174

5. Pantothenate kinase, EC 2.7.1.33
   ATP C10H12N5O13P3 + (R)-Pantothenate -> D-4'-Phosphopantothenate + ADP C10H12N5O10P2 + H+  (cytosol)
   Genes: ABAYE3016

6. Phosphopantothenate-cysteine ligase, EC 6.3.2.5
   D-4'-Phosphopantothenate + CTP C9H12N3O14P3 + L-Cysteine -> N-((R)-4-Phosphopantothenoyl)-L-cysteine + CMP C9H12N3O8P + H+ + Diphosphate  (cytosol)
   Genes: ABAYE0524

7. Phosphopantothenoylcysteine decarboxylase, EC 4.1.1.36
   N-((R)-4-Phosphopantothenoyl)-L-cysteine + H+ -> CO2 + Pantetheine 4'-phosphate  (cytosol)
   Genes: ABAYE0524

8. Pantetheine-phosphate adenylyltransferase, EC 2.7.7.3
   ATP C10H12N5O13P3 + H+ + Pantetheine 4'-phosphate -> Dephospho-CoA + Diphosphate  (cytosol)
   Genes: ABAYE2969

9. Dephospho-CoA kinase, EC 2.7.1.24
   ATP C10H12N5O13P3 + Dephospho-CoA -> ADP C10H12N5O10P2 + CoA + H+  (cytosol)
   Genes: ABAYE3447

10. ATP:pantothenoyl-L-cysteine 4'-phosphotransferase, EC 2.7.1.33
   ATP C10H12N5O13P3 + N-Pantothenoylcysteine -> N-((R)-4-Phosphopantothenoyl)-L-cysteine + ADP C10H12N5O10P2 + H+  (cytosol)
   Genes: ABAYE3016

11. ATP:pantetheine 4'-phosphotransferase, EC 2.7.1.33, 2.7.1.34
   ATP C10H12N5O13P3 + Pantetheine -> ADP C10H12N5O10P2 + H+ + Pantetheine 4'-phosphate  (cytosol)
   Genes: ABAYE3016

Subsystem: Pantothenate and CoA biosynthesis